One subsystem of Path2Models BMID000000142584, a genome-scale metabolic model of Raoultella ornithinolytica B6: 21 reactions and 25 genes.
The model assigns no subsystems; reactions are grouped by the KEGG pathway of their KEGG reaction, so a group may be only a fragment of its pathway. Arrows are two-way because the pipeline did not curate directions.

- H2O + 5,6-dihydrouracil ⇌ H(+) + N-carbamoyl-beta-alaninate in the intracellular. 5,6-Dihydrouracil amidohydrolase (EC 3.5.2.2), encoded by RORB6_04810.
- H(+) + 2 pyruvate ⇌ CO(2) + 2-acetyllactate in the intracellular. pyruvate:pyruvate acetaldehydetransferase (decarboxylating) (EC 2.2.1.6, 4.1.3.18), encoded by RORB6_04585 or RORB6_14825 or RORB6_14830 or RORB6_18015 or RORB6_18020 or RORB6_18875 or RORB6_18880.
- H(+) + 2-acetyllactate + NADPH ⇌ NADP(+) + 2,3-dihydroxy-3-methylbutanoate in the intracellular. 2,3-Dihydroxy-3-methylbutanoate:NADP+ oxidoreductase (isomerizing) (EC 1.1.1.86), encoded by RORB6_17990.
- 2,3-dihydroxy-3-methylbutanoate ⇌ H2O + 3-methyl-2-oxobutanoate in the intracellular. 2,3-Dihydroxy-3-methylbutanoate hydro-lyase (EC 4.2.1.9), encoded by RORB6_18005.
- 3-methyl-2-oxobutanoate + L-glutamate ⇌ L-valine zwitterion + 2-oxoglutarate in the intracellular. L-Valine:2-oxoglutarate aminotransferase (EC 2.6.1.42, 2.6.1.6), encoded by RORB6_18010 or RORB6_01115 or RORB6_19655.
- (6R)-5,10-methylenetetrahydrofolate + H2O + 3-methyl-2-oxobutanoate ⇌ (6S)-5,6,7,8-tetrahydrofolate + 2-dehydropantoate in the intracellular. 5,10-Methylenetetrahydrofolate:3-methyl-2-oxobutanoate hydroxymethyltransferase (EC 2.1.2.11), encoded by RORB6_14475.
- H(+) + NADPH + 2-dehydropantoate ⇌ NADP(+) + (R)-pantoate in the intracellular. (R)-Pantoate:NADP+ 2-oxidoreductase (EC 1.1.1.169), encoded by RORB6_07570 or RORB6_13335.
- H(+) + diphosphate(3-) + AMP + (R)-pantothenate ⇌ beta-alanine zwitterion + ATP + (R)-pantoate in the intracellular. (R)-Pantoate:beta-alanine ligase (AMP-forming) (EC 6.3.2.1), encoded by RORB6_14480.
- H(+) + L-aspartate(1-) ⇌ CO(2) + beta-alanine zwitterion in the intracellular. L-aspartate 1-carboxy-lyase (beta-alanine-forming) (EC 4.1.1.11, 4.1.1.15), encoded by RORB6_14485.
- H2O + (R)-pantothenate ⇌ beta-alanine zwitterion + (R)-pantoate in the intracellular. Pantothenate amidohydrolase (EC 3.5.1.22), encoded by RORB6_14480.
- H(+) + N-[(R)-4-phosphonatopantothenoyl]-L-cysteinate ⇌ CO(2) + D-pantetheine 4'-phosphate in the intracellular. N-[(R)-4'-Phosphopantothenoyl]-L-cysteine carboxy-lyase (EC 4.1.1.36), encoded by RORB6_19350.
- H2O + holo-[acyl-carrier protein] ⇌ apo-[acyl-carrier protein] + D-pantetheine 4'-phosphate in the intracellular. [Acyl-carrier-protein] 4'-pantetheine-phosphohydrolase (EC 3.1.4.14), encoded by RORB6_13450.
- CoA + apo-[acyl-carrier protein] ⇌ adenosine 3',5'-bisphosphate + holo-[acyl-carrier protein] in the intracellular. CoA:apo-[acyl-carrier-protein] pantetheinephosphotransferase (EC 2.7.8.-, 2.7.8.7), encoded by RORB6_00120 or RORB6_20150.
- H(+) + D-pantetheine 4'-phosphate + ADP ⇌ pantetheine + ATP in the intracellular. ATP:pantothenate 4'-phosphotransferase (EC 2.7.1.33, 2.7.1.34), encoded by RORB6_17645.
- H(+) + ATP + D-pantetheine 4'-phosphate ⇌ diphosphate(3-) + 3'-dephospho-CoA(2-) in the intracellular. ATP:pantetheine-4'-phosphate adenylyltransferase (EC 2.7.7.3), encoded by RORB6_19375.
- H(+) + CoA + ADP ⇌ ATP + 3'-dephospho-CoA(2-) in the intracellular. ATP:dephospho-CoA 3'-phosphotransferase (EC 2.7.1.24), encoded by RORB6_14710.
- H2O + 3'-dephospho-CoA(2-) ⇌ 2 H(+) + AMP + D-pantetheine 4'-phosphate in the intracellular. Dephospho-CoA nucleotidohydrolase (EC 3.6.1.9), encoded by RORB6_19375.
- H(+) + diphosphate(3-) + AMP + N-[(R)-4-phosphonatopantothenoyl]-L-cysteinate ⇌ ATP + (R)-4'-phosphopantothenate + L-cysteine zwitterion in the intracellular. (R)-4'-Phosphopantothenate:L-cysteine ligase (EC 6.3.2.5), encoded by RORB6_19350.
- (R)-4'-phosphopantothenate + L-cysteine zwitterion + CTP(3-) ⇌ H(+) + diphosphate(3-) + CMP + N-[(R)-4-phosphonatopantothenoyl]-L-cysteinate in the intracellular. (R)-4'-Phosphopantothenate:L-cysteine ligase (EC 6.3.2.5), encoded by RORB6_19350.
- H(+) + N-[(R)-4-phosphonatopantothenoyl]-L-cysteinate + ADP ⇌ ATP + N-[(R)-pantothenoyl]-L-cysteinate in the intracellular. ATP:pantothenate 4'-phosphotransferase (EC 2.7.1.33), encoded by RORB6_17645.
- H(+) + (R)-4'-phosphopantothenate + ADP ⇌ ATP + (R)-pantothenate in the intracellular. ATP:pantothenate 4'-phosphotransferase (EC 2.7.1.33), encoded by RORB6_17645.

Genes: RORB6_04810, RORB6_18010, RORB6_01115, RORB6_19655, RORB6_18005, RORB6_04585, RORB6_14825, RORB6_14830, RORB6_18015, RORB6_18020, RORB6_18875, RORB6_18880, RORB6_14480, RORB6_14485, RORB6_14710, RORB6_00120, RORB6_20150, RORB6_13450, RORB6_17645, RORB6_19350, RORB6_07570, RORB6_13335, RORB6_14475, RORB6_17990, RORB6_19375

Subsystem: Pantothenate and CoA biosynthesis